Organism: Bos taurus
Category: Metabolite Pathway / Metabolic
Propagated by homology from SMP0019342

Reactions among these elements
1. Dihydroxyacetone phosphate + NADH => Glycerol 3-phosphate + NAD; enzyme: Glycerol-3-phosphate dehydrogenase [NAD(+)], cytoplasmic (GPD1)
2. Eicosanoyl-CoA + Glycerol 3-phosphate => Coenzyme A + LysoPA(20:0/0:0); enzyme: Glycerol-3-phosphate acyltransferase (GNPAT)
3. LysoPA(20:0/0:0) + α-Linolenoyl-CoA => Coenzyme A + PA(20:0/18:3(9Z,12Z,15Z)); enzyme: 1-Acyl-sn-glycerol-3-phosphate acyltransferase
4. PA(20:0/18:3(9Z,12Z,15Z)) + Water => DG(20:0/18:3(9Z,12Z,15Z)/0:0) + Phosphate; enzyme: Phosphatidate phosphatase
5. DG(20:0/18:3(9Z,12Z,15Z)/0:0) + Tetracosanoyl-CoA   => TG(20:0/18:3(9Z,12Z,15Z)/24:0) + Coenzyme A; enzyme: Diacylglycerol O-acyltransferase

Proteins
Glycerol-3-phosphate dehydrogenase [NAD(+)], cytoplasmic (GPD1, Q5EA88)

Metabolites
Coenzyme A; DG(20:0/18:3(9Z,12Z,15Z)/0:0); Dihydroxyacetone phosphate; Eicosanoyl-CoA; Glycerol 3-phosphate; Hydrogen Ion; LysoPA(20:0/0:0); NAD; NADH; PA(20:0/18:3(9Z,12Z,15Z)); Phosphate; Tetracosanoyl-CoA  ; TG(20:0/18:3(9Z,12Z,15Z)/24:0); Water; α-Linolenoyl-CoA

Description
A triglyceride (TG, triacylglycerol, TAG, or triacylglyceride) is an ester derived from glycerol and three fatty acids. Triglycerides are the main constituents of body fat in humans and other animals, as well as vegetable fat. They are also present in the blood to enable the bidirectional transference of adipose fat and blood glucose from the liver, and are a major component of human skin oils. (Wikipedia) De novo biosynthesis of triglycerides is also known as the phosphatidic acid pathway, and it is mainly associated with the liver and adipose tissue. All membrane-localized enzymes are coloured dark green in the image. First, dihydroxyacetone phosphate (or glycerone phosphate) from glycolysis is used by the cytosolic enzyme glycerol-3-phosphate dehydrogenase [NAD(+)] to synthesize sn-glycerol 3-phosphate. Second, the mitochondrial outer membrane enzyme glycerol-3-phosphate acyltransferase esterifies an acyl-group to the sn-1 position of sn-glycerol 3-phosphate to form 1-acyl-sn-glycerol 3-phosphate (lysophosphatidic acid or LPA). The next three steps are localized to the endoplasmic reticulum membrane. The enzyme 1-acyl-sn-glycerol-3-phosphate acyltransferase converts LPA into phosphatidic acid (1,2-diacyl-sn-glycerol 3-phosphate) by esterifying an acyl-group to the sn-2 position of the glycerol backbone. Next, magnesium-dependent phosphatidate phosphatase catalyzes the conversion of phosphatidic acid into diacylglycerol. Last, the enzyme diacylglycerol O-acyltransferase synthesizes triacylglycerol from diacylglycerol and a fatty acyl-CoA.

References
PMID 16305752, PMID 16276094, PMID 11860120, PMID 19393038, PMID 11827942, PMID 12077321

Pathway: De Novo Triacylglycerol Biosynthesis TG(20:0/18:3(9Z,12Z,15Z)/24:0) (SMP0152941, PW154610)